M_barkeri_iAF692 (ankueken/network_reduction_by_balanced_complexes): Folate Metabolism
Organism: an organism or community that the file does not name
6 reactions.
The model file names no subsystems; reactions are grouped by the subsystem or pathway that their identifiers have in BiGG, VMH, KEGG or MetaCyc, so a group may be only a fragment of its pathway.

- Dihydroneopterin -> 6-hydroxymethyl dihydropterin + Glycolaldehyde in the cytosol. DHNPA2, no gene assigned.
- Folate + NADPH -> 7,8-Dihydrofolate + NADP+ in the cytosol. Folate reductase (EC 1.5.1.3), no gene assigned.
- 5,10-Methylenetetrahydrofolate + NAD+ -> 5,10-Methenyltetrahydrofolate + NADH in the cytosol. Methylenetetrahydrofolate dehydrogenase  NAD (EC 1.5.1.15), no gene assigned.
- H2O + 5,10-Methenyltetrahydrofolate -> 10-Formyltetrahydrofolate + H+ in the cytosol. Methenyltetrahydrofolate cyclohydrolase (EC 1.5.1.15, 3.5.4.9), no gene assigned.
- 10-Formyltetrahydrofolate + H+ -> H2O + 5,10-Methenyltetrahydrofolate in the cytosol. Methenyltetrahydrofolate cyclohydrolase (EC 1.5.1.15, 3.5.4.9), no gene assigned.
- 2 H+ + 5,10-Methylenetetrahydrofolate + NADPH -> 5-Methyltetrahydrofolate + NADP+ in the cytosol. 5 10 methylenetetrahydrofolatereductase  NADPH (EC 1.5.1.20), no gene assigned.